Published model iAF692: Cofactor and Prosthetic Group Biosynthesis, Porphyrin and Chlorophyll Metabolism
Organism: an organism that the file does not name
1 reaction and 4 genes.
The model file names no subsystems; reactions are grouped by the subsystem or pathway that their identifiers have in BiGG, VMH, KEGG or MetaCyc, so a group may be only a fragment of its pathway.

reaction | equation | compartment | EC | gene rule | PMID
cobaltochelatase | ATP + Co2+ + H2O + Hydrogenobyrinate a,c diamide → ADP + Cob(II)yrinate a,c diamide + 2 H+ + Phosphate | cytosol | 6.6.1.2 | Mbar_A3731 or Mbar_A1795 or Mbar_A0797 or Mbar_A1771 | -

Genes: Mbar_A3731, Mbar_A1795, Mbar_A0797, Mbar_A1771